# Arginine and proline metabolism - Clostridium botulinum E3
KEGG pathway cbt00330
Organism: Clostridium botulinum E3 (Prokaryotes > Bacteria > Clostridia > Clostridium)
The steps and any description are KEGG's general ones. This genome's genes are matched to them by orthology.
Class: Metabolism > Amino acid metabolism

Polyamine biosynthesis, arginine => agmatine => putrescine => spermidine (module M00133, complete in this genome):
1. L-Arginine => Agmatine. L-Arginine <=> Agmatine + CO2 (R00566, EC 4.1.1.19). Catalysed by arginine decarboxylase: CLH_0946.
2. Agmatine => Putrescine. Agmatine + H2O <=> Putrescine + Urea (R01157, EC 3.5.3.11). Catalysed by agmatinase: speB (CLH_0951).
3. New starting compound: S-Adenosyl-L-methionine => S-Adenosylmethioninamine. S-Adenosyl-L-methionine + H+ <=> S-Adenosylmethioninamine + CO2 (R00178, EC 4.1.1.50). Catalysed by S-adenosylmethionine decarboxylase: speD (CLH_0945).
4. S-Adenosylmethioninamine + Putrescine => Spermidine. S-Adenosylmethioninamine + Putrescine <=> 5'-Methylthioadenosine + Spermidine (R01920, EC 2.5.1.16). Catalysed by spermidine synthase: speE (CLH_0947).

Proline biosynthesis, glutamate => proline (module M00015, complete in this genome):
1. L-Glutamate => L-Glutamyl 5-phosphate. ATP + L-Glutamate <=> ADP + L-Glutamyl 5-phosphate (R00239, EC 2.7.2.11). Catalysed by glutamate 5-kinase: proB (CLH_0046).
2. L-Glutamyl 5-phosphate => L-Glutamate 5-semialdehyde. L-Glutamate 5-semialdehyde + Orthophosphate + NADP+ <=> L-Glutamyl 5-phosphate + NADPH + H+ (R03313, EC 1.2.1.41). Catalysed by glutamate-5-semialdehyde dehydrogenase: proA (CLH_0047).
3. L-Glutamate 5-semialdehyde <=> (S)-1-Pyrroline-5-carboxylate. L-Glutamate 5-semialdehyde <=> (S)-1-Pyrroline-5-carboxylate + H2O (R03314). Non-enzymatic.
4. (S)-1-Pyrroline-5-carboxylate <=> L-Proline. L-Proline + NADP+ <=> (S)-1-Pyrroline-5-carboxylate + NADPH + H+ (R01251, EC 1.5.1.2). Catalysed by pyrroline-5-carboxylate reductase: proC (CLH_3372).

Further reactions:
N4-Acetylaminobutanal => 4-Acetamidobutanoate. N4-Acetylaminobutanal + NAD+ + H2O <=> 4-Acetamidobutanoate + NADH + H+ (R05050, EC 1.2.1.3). Catalysed by aldehyde dehydrogenase (NAD+): CLH_1516.
(S)-1-Pyrroline-5-carboxylate <=> L-Proline. L-Proline + NAD+ <=> (S)-1-Pyrroline-5-carboxylate + NADH + H+ (R01248, EC 1.5.1.2). Catalysed by pyrroline-5-carboxylate reductase: proC.
4-Aminobutyraldehyde => 4-Aminobutanoate. 4-Aminobutyraldehyde + NADP+ + H2O <=> 4-Aminobutanoate + NADPH + H+ (R01986, EC 1.2.1.3). Catalysed by aldehyde dehydrogenase (NAD+): CLH_1516.
4-Aminobutyraldehyde => 4-Aminobutanoate. 4-Aminobutyraldehyde + NAD+ + H2O <=> 4-Aminobutanoate + NADH + H+ (R02549, EC 1.2.1.3). Catalysed by aldehyde dehydrogenase (NAD+): CLH_1516.
Putrescine => N-Acetylputrescine. Acetyl-CoA + Putrescine <=> CoA + N-Acetylputrescine (R01154, EC 2.3.1.57). Catalysed by diamine N-acetyltransferase: CLH_1426, CLH_2376.
Agmatine => N1-[(S)-3-amino-3-carboxypropyl]agmatine. N1-[(S)-3-amino-3-carboxypropyl]agmatine + NADP+ + H2O <=> Agmatine + L-Aspartate 4-semialdehyde + NADPH + H+ (R13291, EC 1.5.1.55). Catalysed by carboxyaminopropylagmatine dehydrogenase: CLH_0948.
N1-[(S)-3-amino-3-carboxypropyl]agmatine => N1-(3-Aminopropyl)agmatine. N1-[(S)-3-amino-3-carboxypropyl]agmatine <=> N1-(3-Aminopropyl)agmatine + CO2 (R13284, EC 4.1.1.127). Catalysed by carboxyaminopropylagmatine decarboxylase: nspC (CLH_0949).
L-1-Pyrroline-3-hydroxy-5-carboxylate => Hydroxyproline. Hydroxyproline + NAD+ <=> L-1-Pyrroline-3-hydroxy-5-carboxylate + NADH + H+ (R03291, EC 1.5.1.2). Catalysed by pyrroline-5-carboxylate reductase: proC.
L-1-Pyrroline-3-hydroxy-5-carboxylate => Hydroxyproline. Hydroxyproline + NADP+ <=> L-1-Pyrroline-3-hydroxy-5-carboxylate + NADPH + H+ (R03293, EC 1.5.1.2). Catalysed by pyrroline-5-carboxylate reductase: proC.
L-erythro-4-Hydroxyglutamate => (4R)-4-Hydroxy-2-oxoglutarate. L-erythro-4-Hydroxyglutamate + 2-Oxoglutarate <=> (4R)-4-Hydroxy-2-oxoglutarate + L-Glutamate (R05052, EC 2.6.1.1). Catalysed by aspartate aminotransferase: aspB (CLH_0758); aspartate aminotransferase: CLH_3045.

Modules complete in this genome:
Polyamine biosynthesis, arginine => agmatine => putrescine => spermidine (M00133)
Proline biosynthesis, glutamate => proline (M00015)
